# Biosynthesis of cofactors - Prochlorococcus marinus MIT 9301 (part 1 of 2)
KEGG pathway pmg01240
Organism: Prochlorococcus marinus MIT 9301 (Prokaryotes > Bacteria > Cyanobacteriota > Prochlorococcus)
Projected from a reference pathway through KEGG orthologs, so not all of it need apply to this organism.
Class: Pathway map

Heme biosynthesis, plants and bacteria, glutamate => heme (module M00121, complete in this genome):
(1) L-Glutamate => L-Glutamyl-tRNA(Glu). tRNA(Glu) + L-Glutamate + ATP <=> L-Glutamyl-tRNA(Glu) + Diphosphate + AMP (R05578, EC 6.1.1.17). Catalysed by glutamyl-tRNA synthetase: gltX (P9301_04981).
(2) L-Glutamyl-tRNA(Glu) => (S)-4-Amino-5-oxopentanoate. L-Glutamyl-tRNA(Glu) + NADPH + H+ <=> (S)-4-Amino-5-oxopentanoate + tRNA(Glu) + NADP+ (R04109, EC 1.2.1.70). Catalysed by glutamyl-tRNA reductase: hemA (P9301_08281).
(3) (S)-4-Amino-5-oxopentanoate => 5-Aminolevulinate. 5-Aminolevulinate <=> (S)-4-Amino-5-oxopentanoate (R02272, EC 5.4.3.8). Catalysed by glutamate-1-semialdehyde 2,1-aminomutase: hemL (P9301_05101).
(4) 5-Aminolevulinate => Porphobilinogen. 2 5-Aminolevulinate <=> Porphobilinogen + 2 H2O (R00036, EC 4.2.1.24). Catalysed by porphobilinogen synthase: hemB (P9301_02361).
(5) Porphobilinogen => Hydroxymethylbilane. 4 Porphobilinogen + H2O <=> Hydroxymethylbilane + 4 Ammonia (R00084, EC 2.5.1.61). Catalysed by hydroxymethylbilane synthase: hemC (P9301_05221).
(6) Hydroxymethylbilane => Uroporphyrinogen III. Hydroxymethylbilane <=> Uroporphyrinogen III + H2O (R03165, EC 4.2.1.75). Catalysed by uroporphyrinogen-III synthase: hemD (P9301_01301).
(7) Uroporphyrinogen III => Coproporphyrinogen III. Uroporphyrinogen III <=> Coproporphyrinogen III + 4 CO2 (R03197, EC 4.1.1.37). Catalysed by uroporphyrinogen decarboxylase: hemE (P9301_06091).
(8) Coproporphyrinogen III => Protoporphyrinogen IX. Coproporphyrinogen III + Oxygen <=> Protoporphyrinogen IX + 2 CO2 + 2 H2O (R03220, EC 1.3.3.3). Catalysed by coproporphyrinogen III oxidase: hemF (P9301_17731).
(9) Protoporphyrinogen IX => Protoporphyrin. Protoporphyrinogen IX + 3 Acceptor <=> Protoporphyrin + 3 Reduced acceptor (R12605, EC 1.3.99.-). Catalysed by protoporphyrinogen IX oxidase: P9301_09781.
(10) Protoporphyrin => Heme. Protoporphyrin + Fe2+ <=> Heme + 2 H+ (R00310, EC 4.98.1.1). Catalysed by protoporphyrin/coproporphyrin ferrochelatase: hemH (P9301_05511).

Pimeloyl-ACP biosynthesis, BioC-BioH pathway, malonyl-ACP => pimeloyl-ACP (module M00572, complete in this genome):
(1) Malonyl-[acyl-carrier protein] => Malonyl-[acp] methyl ester. S-Adenosyl-L-methionine + Malonyl-[acyl-carrier protein] <=> S-Adenosyl-L-homocysteine + Malonyl-[acp] methyl ester (R09543, EC 2.1.1.197). Catalysed by malonyl-CoA O-methyltransferase: P9301_16601.
(2) Malonyl-[acp] methyl ester => 3-Ketoglutaryl-[acp] methyl ester. Malonyl-[acp] methyl ester + Malonyl-[acyl-carrier protein] <=> 3-Ketoglutaryl-[acp] methyl ester + CO2 + Acyl-carrier protein (R10115, EC 2.3.1.179). Catalysed by 3-oxoacyl-[acyl-carrier-protein] synthase II: fabF (P9301_18021).
(3) 3-Ketoglutaryl-[acp] methyl ester => 3-Hydroxyglutaryl-[acp] methyl ester. 3-Ketoglutaryl-[acp] methyl ester + NADPH + H+ <=> 3-Hydroxyglutaryl-[acp] methyl ester + NADP+ (R10116, EC 1.1.1.100). Catalysed by 3-oxoacyl-[acyl-carrier protein] reductase: P9301_04781.
(4) 3-Hydroxyglutaryl-[acp] methyl ester => Enoylglutaryl-[acp] methyl ester. 3-Hydroxyglutaryl-[acp] methyl ester <=> Enoylglutaryl-[acp] methyl ester + H2O (R10117, EC 4.2.1.59). Catalysed by 3-hydroxyacyl-[acyl-carrier-protein] dehydratase: fabZ (P9301_15221).
(5) Enoylglutaryl-[acp] methyl ester => Glutaryl-[acp] methyl ester. Enoylglutaryl-[acp] methyl ester + NADPH + H+ <=> Glutaryl-[acp] methyl ester + NADP+ (R10118, EC 1.3.1.10). Catalysed by enoyl-[acyl-carrier protein] reductase I: fabI (P9301_03061).
(6) Glutaryl-[acp] methyl ester => 3-Ketopimeloyl-[acp] methyl ester. Glutaryl-[acp] methyl ester + Malonyl-[acyl-carrier protein] <=> 3-Ketopimeloyl-[acp] methyl ester + CO2 + Acyl-carrier protein (R10119, EC 2.3.1.179). Catalysed by 3-oxoacyl-[acyl-carrier-protein] synthase II: fabF.
(7) 3-Ketopimeloyl-[acp] methyl ester => 3-Hydroxypimeloyl-[acp] methyl ester. 3-Ketopimeloyl-[acp] methyl ester + NADPH + H+ <=> 3-Hydroxypimeloyl-[acp] methyl ester + NADP+ (R10120, EC 1.1.1.100). Catalysed by 3-oxoacyl-[acyl-carrier protein] reductase: P9301_04781.
(8) 3-Hydroxypimeloyl-[acp] methyl ester => Enoylpimeloyl-[acp] methyl ester. 3-Hydroxypimeloyl-[acp] methyl ester <=> Enoylpimeloyl-[acp] methyl ester + H2O (R10121, EC 4.2.1.59). Catalysed by 3-hydroxyacyl-[acyl-carrier-protein] dehydratase: fabZ.
(9) Enoylpimeloyl-[acp] methyl ester => Pimeloyl-[acyl-carrier protein] methyl ester. Enoylpimeloyl-[acp] methyl ester + NADPH + H+ <=> Pimeloyl-[acyl-carrier protein] methyl ester + NADP+ (R10122, EC 1.3.1.10). Catalysed by enoyl-[acyl-carrier protein] reductase I: fabI.
(10) Pimeloyl-[acyl-carrier protein] methyl ester => Pimeloyl-[acyl-carrier protein]. Pimeloyl-[acyl-carrier protein] methyl ester + H2O <=> Pimeloyl-[acyl-carrier protein] + Methanol (R09725, EC 3.1.1.85). Catalysed by pimeloyl-[acyl-carrier protein] methyl ester esterase: P9301_16591.

Pyrimidine ribonucleotide biosynthesis, UMP => UDP/UTP,CDP/CTP (module M00052, complete in this genome):
(1) UMP <=> UDP. ATP + UMP <=> ADP + UDP (R00158, EC 2.7.4.22). Catalysed by uridylate kinase: pyrH (P9301_05481).
(2) UDP <=> UTP. ATP + UDP <=> ADP + UTP (R00156, EC 2.7.4.6). Catalysed by nucleoside-diphosphate kinase: ndk (P9301_00491).
(3) UTP => CTP. ATP + UTP + Ammonia <=> ADP + Orthophosphate + CTP (R00571, EC 6.3.4.2). Catalysed by CTP synthase: pyrG (P9301_18801). Alternatively: ATP + UTP + L-Glutamine + H2O <=> ADP + Orthophosphate + CTP + L-Glutamate (R00573, EC 6.3.4.2). Catalysed by CTP synthase: pyrG.
(4) CTP <=> CDP. ATP + CDP <=> ADP + CTP (R00570, EC 2.7.4.6). Catalysed by nucleoside-diphosphate kinase: ndk.

NAD biosynthesis, aspartate => quinolinate => NAD (module M00115, complete in this genome):
(1) L-Aspartate => Iminoaspartate. L-Aspartate + Oxygen <=> Iminoaspartate + Hydrogen peroxide (R00481, EC 1.4.3.16). Catalysed by L-aspartate oxidase: nadB (P9301_01151).
(2) Iminoaspartate => Quinolinate. Quinolinate + 2 H2O + Orthophosphate <=> Iminoaspartate + Glycerone phosphate (R04292, EC 2.5.1.72). Catalysed by quinolinate synthase: nadA (P9301_07311).
(3) Quinolinate => Nicotinate D-ribonucleotide. Nicotinate D-ribonucleotide + Diphosphate + CO2 <=> Quinolinate + 5-Phospho-alpha-D-ribose 1-diphosphate (R03348, EC 2.4.2.19). Catalysed by nicotinate-nucleotide pyrophosphorylase (carboxylating): nadC (P9301_02081).
(4) Nicotinate D-ribonucleotide => Deamino-NAD+. ATP + Nicotinate D-ribonucleotide <=> Diphosphate + Deamino-NAD+ (R03005, EC 2.7.7.18). Catalysed by nicotinate-nucleotide adenylyltransferase: nadD (P9301_16351).
(5) Deamino-NAD+ => NAD+. ATP + Deamino-NAD+ + L-Glutamine + H2O <=> AMP + Diphosphate + NAD+ + L-Glutamate (R00257, EC 6.3.5.1). Catalysed by NAD+ synthase (glutamine-hydrolysing): nadE (P9301_16361).

Coenzyme A biosynthesis, pantothenate => CoA (module M00120, complete in this genome):
(1) Pantothenate => D-4'-Phosphopantothenate. ATP + Pantothenate <=> ADP + D-4'-Phosphopantothenate (R03018, EC 2.7.1.33). Catalysed by type III pantothenate kinase: P9301_00921.
(2) D-4'-Phosphopantothenate => (R)-4'-Phosphopantothenoyl-L-cysteine. CTP + D-4'-Phosphopantothenate + L-Cysteine <=> CMP + Diphosphate + (R)-4'-Phosphopantothenoyl-L-cysteine (R04231, EC 6.3.2.5). Catalysed by phosphopantothenoylcysteine decarboxylase / phosphopantothenate---cysteine ligase: dfp (P9301_02511).
(3) (R)-4'-Phosphopantothenoyl-L-cysteine => Pantetheine 4'-phosphate. (R)-4'-Phosphopantothenoyl-L-cysteine <=> Pantetheine 4'-phosphate + CO2 (R03269, EC 4.1.1.36). Catalysed by phosphopantothenoylcysteine decarboxylase / phosphopantothenate---cysteine ligase: dfp.
(4) Pantetheine 4'-phosphate => Dephospho-CoA. ATP + Pantetheine 4'-phosphate <=> Diphosphate + Dephospho-CoA (R03035, EC 2.7.7.3). Catalysed by pantetheine-phosphate adenylyltransferase: coaD (P9301_09751).
(5) Dephospho-CoA => CoA. ATP + Dephospho-CoA <=> ADP + CoA (R00130, EC 2.7.1.24). Catalysed by dephospho-CoA kinase: coaE (P9301_00521).

Biotin biosynthesis, pimeloyl-ACP/CoA => biotin (module M00123, complete in this genome):
(1) Pimeloyl-[acyl-carrier protein] => 8-Amino-7-oxononanoate. Pimeloyl-[acyl-carrier protein] + L-Alanine <=> 8-Amino-7-oxononanoate + Acyl-carrier protein + CO2 (R10124, EC 2.3.1.47). Catalysed by 8-amino-7-oxononanoate synthase: bioF (P9301_16581).
(2) New starting compound: Pimeloyl-CoA => 8-Amino-7-oxononanoate. Pimeloyl-CoA + L-Alanine <=> 8-Amino-7-oxononanoate + CoA + CO2 (R03210, EC 2.3.1.47). Catalysed by 8-amino-7-oxononanoate synthase: bioF.
(3) 8-Amino-7-oxononanoate => 7,8-Diaminononanoate. S-Adenosyl-L-methionine + 8-Amino-7-oxononanoate <=> S-Adenosyl-4-methylthio-2-oxobutanoate + 7,8-Diaminononanoate (R03231, EC 2.6.1.62). Catalysed by adenosylmethionine---8-amino-7-oxononanoate aminotransferase: bioA (P9301_16621).
(4) 7,8-Diaminononanoate => Dethiobiotin. ATP + 7,8-Diaminononanoate + CO2 <=> ADP + Orthophosphate + Dethiobiotin (R03182, EC 6.3.3.3). Catalysed by dethiobiotin synthetase: bioD (P9301_16611).
(5) Dethiobiotin => Biotin. Dethiobiotin + Sulfur donor + 2 S-Adenosyl-L-methionine + 2 e- + 2 H+ <=> Biotin + 2 L-Methionine + 2 5'-Deoxyadenosine (R01078, EC 2.8.1.6). Catalysed by biotin synthase: bioB (P9301_12001).

Adenine ribonucleotide biosynthesis, IMP => ADP,ATP (module M00049, complete in this genome):
(1) IMP => N6-(1,2-Dicarboxyethyl)-AMP. GTP + IMP + L-Aspartate <=> GDP + Orthophosphate + N6-(1,2-Dicarboxyethyl)-AMP (R01135, EC 6.3.4.4). Catalysed by adenylosuccinate synthase: purA (P9301_05331).
(2) N6-(1,2-Dicarboxyethyl)-AMP => AMP. N6-(1,2-Dicarboxyethyl)-AMP <=> Fumarate + AMP (R01083, EC 4.3.2.2). Catalysed by adenylosuccinate lyase: purB (P9301_16551).
(3) AMP => ADP. ATP + AMP <=> 2 ADP (R00127, EC 2.7.4.3). Catalysed by adenylate kinase: adk (P9301_17301).
(4) ADP => ATP. ATP + NDP <=> ADP + Nucleoside triphosphate (R00331, EC 2.7.4.6). Catalysed by nucleoside-diphosphate kinase: ndk.

Lipoic acid biosynthesis, plants and bacteria, octanoyl-ACP => dihydrolipoyl-E2/H (module M00881, complete in this genome):
(1) Octanoyl-[acp] => [Lipoyl-carrier protein E2]-N6-octanoyl-L-lysine. Octanoyl-[acp] + Lipoyl-carrier protein E2 <=> [Lipoyl-carrier protein E2]-N6-octanoyl-L-lysine + Acyl-carrier protein (R12427, EC 2.3.1.181). Catalysed by lipoyl(octanoyl) transferase: lipB (P9301_04211).
(2) [Lipoyl-carrier protein E2]-N6-octanoyl-L-lysine => Enzyme N6-(dihydrolipoyl)lysine. [Lipoyl-carrier protein E2]-N6-octanoyl-L-lysine + [Fe-S] cluster scaffold protein carrying a [4Fe-4S]2+ cluster + 2 S-Adenosyl-L-methionine + 2 Reduced [2Fe-2S] ferredoxin + 8 H+ <=> Enzyme N6-(dihydrolipoyl)lysine + [Fe-S] cluster scaffold protein + 2 Hydrogen sulfide + 4 Fe2+ + 2 L-Methionine + 2 5'-Deoxyadenosine + 2 Oxidized [2Fe-2S] ferredoxin (R12423, EC 2.8.1.8). Catalysed by lipoyl synthase: P9301_12031, P9301_17061.
(3) From the substrate of step 1: Octanoyl-[acp] => [Glycine cleavage system H]-N6-octanoyl-L-lysine. Octanoyl-[acp] + Glycine cleavage system H <=> [Glycine cleavage system H]-N6-octanoyl-L-lysine + Acyl-carrier protein (R12428, EC 2.3.1.181). Catalysed by lipoyl(octanoyl) transferase: lipB.
(4) [Glycine cleavage system H]-N6-octanoyl-L-lysine => Dihydrolipoylprotein. [Glycine cleavage system H]-N6-octanoyl-L-lysine + [Fe-S] cluster scaffold protein carrying a [4Fe-4S]2+ cluster + 2 S-Adenosyl-L-methionine + 2 Reduced [2Fe-2S] ferredoxin + 8 H+ <=> Dihydrolipoylprotein + [Fe-S] cluster scaffold protein + 2 Hydrogen sulfide + 4 Fe2+ + 2 L-Methionine + 2 5'-Deoxyadenosine + 2 Oxidized [2Fe-2S] ferredoxin (R12424, EC 2.8.1.8). Catalysed by lipoyl synthase: P9301_12031, P9301_17061.

Cobalamin biosynthesis, anaerobic, uroporphyrinogen III => sirohydrochlorin => cobyrinate a,c-diamide (module M00924, partly present):
(1) Uroporphyrinogen III => Precorrin 2. 2 S-Adenosyl-L-methionine + Uroporphyrinogen III <=> 2 S-Adenosyl-L-homocysteine + Precorrin 2 (R03194, EC 2.1.1.107). Catalysed by uroporphyrin-III C-methyltransferase: cysG (P9301_18851).
(2) Precorrin 2 => Sirohydrochlorin. Reaction R03947. No gene is listed for this step.
(3) Sirohydrochlorin => Cobalt-sirohydrochlorin. Sirohydrochlorin + Cobalt ion <=> Cobalt-sirohydrochlorin + 2 H+ (R05807, EC 4.99.1.3). Catalysed by sirohydrochlorin cobaltochelatase: P9301_06731.
(4) Cobalt-sirohydrochlorin => Cobalt-factor III. Cobalt-sirohydrochlorin + S-Adenosyl-L-methionine <=> Cobalt-factor III + S-Adenosyl-L-homocysteine (R05808, EC 2.1.1.151). Catalysed by precorrin-2/cobalt-factor-2 C20-methyltransferase: cobI_cbiL (P9301_04091).
(5) Cobalt-factor III => Cobalt-precorrin 4. S-Adenosyl-L-methionine + Cobalt-factor III + Reduced acceptor <=> S-Adenosyl-L-homocysteine + Cobalt-precorrin 4 + Acceptor (R11580, EC 2.1.1.272). Catalysed by cobalt-precorrin 5A hydrolase / cobalt-factor III methyltransferase / precorrin-3B C17-methyltransferase: cobJ (P9301_17171).
(6) Cobalt-precorrin 4 => Cobalt-precorrin 5A. Cobalt-precorrin 4 + S-Adenosyl-L-methionine <=> Cobalt-precorrin 5A + S-Adenosyl-L-homocysteine (R05810, EC 2.1.1.271). Catalysed by precorrin-4/cobalt-precorrin-4 C11-methyltransferase: cobM (P9301_04841).
(7) Cobalt-precorrin 5A => Cobalt-precorrin 5B. Cobalt-precorrin 5A + H2O <=> Cobalt-precorrin 5B + Acetaldehyde (R07772, EC 3.7.1.12). Catalysed by cobalt-precorrin 5A hydrolase / cobalt-factor III methyltransferase / precorrin-3B C17-methyltransferase: cobJ.
(8) Cobalt-precorrin 5B => Cobalt-precorrin 6. Cobalt-precorrin 5B + S-Adenosyl-L-methionine <=> Cobalt-precorrin 6 + S-Adenosyl-L-homocysteine (R07773, EC 2.1.1.195). Catalysed by cobalt-precorrin-5B (C1)-methyltransferase: cbiD (P9301_00351).
(9) Cobalt-precorrin 6 => Cobalt-dihydro-precorrin 6. Cobalt-precorrin 6 + NADH + H+ <=> Cobalt-dihydro-precorrin 6 + NAD+ (R05812, EC 1.3.1.106). Catalysed by precorrin-6A/cobalt-precorrin-6A reductase: cobK (P9301_05301).
(10) Cobalt-dihydro-precorrin 6 => Cobalt-precorrin 7. Cobalt-dihydro-precorrin 6 + S-Adenosyl-L-methionine <=> Cobalt-precorrin 7 + S-Adenosyl-L-homocysteine + CO2 (R07774, EC 2.1.1.196). Catalysed by precorrin-6B C5,15-methyltransferase / cobalt-precorrin-6B C5,C15-methyltransferase: cobL (P9301_14531).
(11) Cobalt-precorrin 7 => Cobalt-precorrin 8. Cobalt-precorrin 7 + S-Adenosyl-L-methionine <=> Cobalt-precorrin 8 + S-Adenosyl-L-homocysteine (R07775, EC 2.1.1.289). Catalysed by precorrin-6B C5,15-methyltransferase / cobalt-precorrin-6B C5,C15-methyltransferase: cobL.
(12) Cobalt-precorrin 8 <=> Cobyrinate (R05814, EC 5.4.99.60). Catalysed by precorrin-8X/cobalt-precorrin-8 methylmutase: cobH (P9301_18361).
(13) Cobyrinate => Cob(II)yrinate a,c diamide. Cobyrinate + 2 L-Glutamine + 2 ATP + 2 H2O <=> Cob(II)yrinate a,c diamide + 2 L-Glutamate + 2 ADP + 2 Orthophosphate (R05815, EC 6.3.5.11). Catalysed by cobyrinic acid a,c-diamide synthase: cobB (P9301_11781).

Phylloquinone biosynthesis, chorismate (+ phytyl-PP) => phylloquinol (module M00932, partly present):
(1) Chorismate <=> Isochorismate (R01717, EC 5.4.4.2). Catalysed by menaquinone-specific isochorismate synthase: menF (P9301_01971).
(2) Isochorismate => 2-Succinyl-5-enolpyruvyl-6-hydroxy-3-cyclohexene-1-carboxylate. Isochorismate + 2-Oxoglutarate <=> 2-Succinyl-5-enolpyruvyl-6-hydroxy-3-cyclohexene-1-carboxylate + CO2 (R08165, EC 2.2.1.9). Catalysed by 2-succinyl-5-enolpyruvyl-6-hydroxy-3-cyclohexene-1-carboxylate synthase: menD (P9301_06331).
(3) 2-Succinyl-5-enolpyruvyl-6-hydroxy-3-cyclohexene-1-carboxylate => (1R,6R)-6-Hydroxy-2-succinylcyclohexa-2,4-diene-1-carboxylate. Reaction R08166. No gene is listed for this step.
(4) (1R,6R)-6-Hydroxy-2-succinylcyclohexa-2,4-diene-1-carboxylate => 2-Succinylbenzoate. 2-Succinylbenzoate + H2O <=> (1R,6R)-6-Hydroxy-2-succinylcyclohexa-2,4-diene-1-carboxylate (R04031, EC 4.2.1.113). Catalysed by o-succinylbenzoate synthase: menC (P9301_01951).
(5) 2-Succinylbenzoate => 2-Succinylbenzoyl-CoA. ATP + 2-Succinylbenzoate + CoA <=> AMP + Diphosphate + 2-Succinylbenzoyl-CoA (R04030, EC 6.2.1.26). Catalysed by o-succinylbenzoate---CoA ligase: menE (P9301_01941).
(6) 2-Succinylbenzoyl-CoA => 1,4-Dihydroxy-2-naphthoyl-CoA. 2-Succinylbenzoyl-CoA <=> 1,4-Dihydroxy-2-naphthoyl-CoA + H2O (R07263, EC 4.1.3.36). Catalysed by naphthoate synthase: menB (P9301_06341).
(7) 1,4-Dihydroxy-2-naphthoyl-CoA => 1,4-Dihydroxy-2-naphthoate. 1,4-Dihydroxy-2-naphthoyl-CoA + H2O <=> 1,4-Dihydroxy-2-naphthoate + CoA (R07262, EC 3.1.2.28). Catalysed by 1,4-dihydroxy-2-naphthoyl-CoA hydrolase: P9301_01931.
(8) 1,4-Dihydroxy-2-naphthoate => 2-Carboxy-1,4-naphthoquinone. Reaction R12254. No gene is listed for this step.
(9) 2-Carboxy-1,4-naphthoquinone + Phytyl diphosphate => 2-Phytyl-1,4-naphthoquinone. Phytyl diphosphate + 2-Carboxy-1,4-naphthoquinone <=> 2-Phytyl-1,4-naphthoquinone + Diphosphate + CO2 (R12255, EC 2.5.1.130). Catalysed by 2-carboxy-1,4-naphthoquinone phytyltransferase: menA (P9301_01961).
(10) 2-Phytyl-1,4-naphthoquinone => Demethylphylloquinol. 2-Phytyl-1,4-naphthoquinone + NADPH + H+ <=> Demethylphylloquinol + NADP+ (R11061, EC 1.6.5.12). Catalysed by demethylphylloquinone reductase: P9301_00941.
(11) Demethylphylloquinol => Phylloquinol. Demethylphylloquinol + S-Adenosyl-L-methionine <=> Phylloquinol + S-Adenosyl-L-homocysteine (R04994, EC 2.1.1.329). Catalysed by demethylphylloquinol methyltransferase: ubiE (P9301_04551).

Cobalamin biosynthesis, aerobic, uroporphyrinogen III => precorrin 2 => cobyrinate a,c-diamide (module M00925, partly present):
(1) Uroporphyrinogen III => Precorrin 2. Reaction R03194 (cysG), as in step 1 of module M00924.
(2) Precorrin 2 => Precorrin 3A. S-Adenosyl-L-methionine + Precorrin 2 <=> S-Adenosyl-L-homocysteine + Precorrin 3A + H+ (R03948, EC 2.1.1.130). Catalysed by precorrin-2/cobalt-factor-2 C20-methyltransferase: cobI_cbiL.
(3) Precorrin 3A => Precorrin 3B. Reaction R05217. No gene is listed for this step.
(4) Precorrin 3B => Precorrin 4. S-Adenosyl-L-methionine + Precorrin 3B <=> S-Adenosyl-L-homocysteine + Precorrin 4 (R05180, EC 2.1.1.131). Catalysed by cobalt-precorrin 5A hydrolase / cobalt-factor III methyltransferase / precorrin-3B C17-methyltransferase: cobJ.
(5) Precorrin 4 => Precorrin 5. S-Adenosyl-L-methionine + Precorrin 4 <=> S-Adenosyl-L-homocysteine + Precorrin 5 (R05181, EC 2.1.1.133). Catalysed by precorrin-4/cobalt-precorrin-4 C11-methyltransferase: cobM.
(6) Precorrin 5 => Precorrin 6X. Reaction R05219. No gene is listed for this step.
(7) Precorrin 6X => Precorrin 6Y. Precorrin 6Y + NADP+ <=> Precorrin 6X + NADPH + H+ (R05150, EC 1.3.1.54). Catalysed by precorrin-6A/cobalt-precorrin-6A reductase: cobK.
(8) Precorrin 6Y => Precorrin 8X. 2 S-Adenosyl-L-methionine + Precorrin 6Y <=> 2 S-Adenosyl-L-homocysteine + Precorrin 8X + CO2 (R05149, EC 2.1.1.132). Catalysed by precorrin-6B C5,15-methyltransferase / cobalt-precorrin-6B C5,C15-methyltransferase: cobL.
(9) Precorrin 8X <=> Hydrogenobyrinate (R05177, EC 5.4.99.61). Catalysed by precorrin-8X/cobalt-precorrin-8 methylmutase: cobH.
(10) Hydrogenobyrinate => Hydrogenobyrinate a,c diamide. Hydrogenobyrinate + 2 L-Glutamine + 2 ATP + 2 H2O <=> Hydrogenobyrinate a,c diamide + 2 Orthophosphate + 2 L-Glutamate + 2 ADP (R05224, EC 6.3.5.9). Catalysed by cobyrinic acid a,c-diamide synthase: cobB.
(11) Hydrogenobyrinate a,c diamide => Cob(II)yrinate a,c diamide. Hydrogenobyrinate a,c diamide + Cobalt ion + ATP + H2O <=> Cob(II)yrinate a,c diamide + Orthophosphate + ADP + H+ (R05227, EC 6.6.1.2). Catalysed by cobaltochelatase CobN: cobN (P9301_09801).

Riboflavin biosynthesis, plants and bacteria, GTP => riboflavin/FMN/FAD (module M00125, partly present):
(1) GTP => 2,5-Diamino-6-(5-phospho-D-ribosylamino)pyrimidin-4(3H)-one. GTP + 4 H2O <=> Formate + 2,5-Diamino-6-(5-phospho-D-ribosylamino)pyrimidin-4(3H)-one + 2 Orthophosphate (R00425, EC 3.5.4.25). Catalysed by 3,4-dihydroxy 2-butanone 4-phosphate synthase / GTP cyclohydrolase II: ribB (P9301_09661).
(2) 2,5-Diamino-6-(5-phospho-D-ribosylamino)pyrimidin-4(3H)-one => 5-Amino-6-(5'-phosphoribosylamino)uracil. 2,5-Diamino-6-(5-phospho-D-ribosylamino)pyrimidin-4(3H)-one + H2O <=> 5-Amino-6-(5'-phosphoribosylamino)uracil + Ammonia (R03459, EC 3.5.4.26). Catalysed by diaminohydroxyphosphoribosylaminopyrimidine deaminase / 5-amino-6-(5-phosphoribosylamino)uracil reductase: P9301_14501.
